Biotin metabolism in Romboutsia maritimum
Subsystem of 2020948.0 (lanl/friendlyNets), a genome-scale metabolic model of Romboutsia maritimum. It holds 6 reactions and 1 gene.
The model file names no subsystems; reactions are grouped by the subsystem or pathway that their identifiers have in BiGG, VMH, KEGG or MetaCyc, so a group may be only a fragment of its pathway.

1. Biotin:CoA ligase (AMP-forming) (rxn00792_c0), EC 6.2.1.11, 6.3.4.10, 6.3.4.11
   BIOT + ATP -> PPi + Biotinyl-5-AMP  (cytosol)
   Genes: WP_095406712.1

2. Biotinyl-5'-AMP:apo-[carboxylase] ligase (AMP-forming) (rxn06864_c0), EC 6.3.4.10, 6.3.4.11, 6.3.4.15
   Biotinyl-5-AMP + Apo-[carboxylase] <-> AMP + H+ + Holo-[carboxylase]  (cytosol)
   Genes: WP_095406712.1

3. pimelyl-[acyl-carrier protein] methyl ester hydrolase (rxn16573_c0), EC 3.1.1.85
   O-[S-(6-methoxycarbonylhexanoyl)pantetheine-4'-phosphoryl]-L-serine(1-) residue + H2O -> 7-Hydroxy-7-oxoheptanoyl-[acyl-carrier protein] + Methanol  (cytosol)

4. RXN-11484 (rxn21864_c0), EC 2.3.1.47
   L-Alanine + H+ + 7-Hydroxy-7-oxoheptanoyl-[acyl-carrier protein] -> CO2 + 8-Amino-7-oxononanoate + ACP  (cytosol)

5. S-Adenosyl-L-methionine:8-amino-7-oxononanoate aminotransferase (rxn02312_c0), EC 2.6.1.62
   8-Amino-7-oxononanoate + S-Adenosyl-L-methionine -> 7-8-Diaminononanoate + S-Adenosyl-4-methylthio-2-oxobutanoate  (cytosol)

6. 7,8-Diaminononanoate:carbon-dioxide cyclo-ligase (rxn02277_c0), EC 6.3.3.3
   ATP + CO2 + 7-8-Diaminononanoate -> Dethiobiotin + ADP + Phosphate + 3 H+  (cytosol)